AGORA 1.03 Fusobacterium nucleatum subsp. vincentii 3_1_27: Exchange/demand reaction
Organism: Fusobacterium nucleatum subsp. vincentii 3_1_27
133 reactions and 108 genes.

1. Demand for ATP, Cytosolic
   ATP + H2O => ADP + H+ + phosphate  (cytosol)

2. DNA replication
   => DNA replication  (cytosol)
   Genes: (469602.3.peg.1198 and 469602.3.peg.1251 and 469602.3.peg.1322 and 469602.3.peg.1365 and 469602.3.peg.1374 and 469602.3.peg.1578 and 469602.3.peg.1818 and 469602.3.peg.2030 and 469602.3.peg.299 and 469602.3.peg.300 and 469602.3.peg.304 and 469602.3.peg.469 and 469602.3.peg.626 and 469602.3.peg.640 and 469602.3.peg.746 and 469602.3.peg.804 and 469602.3.peg.805 and 469602.3.peg.833 and 469602.3.peg.880) or (469602.3.peg.1198 and 469602.3.peg.1251 and 469602.3.peg.1322 and 469602.3.peg.1365 and 469602.3.peg.1578 and 469602.3.peg.2030 and 469602.3.peg.299 and 469602.3.peg.300 and 469602.3.peg.304 and 469602.3.peg.469 and 469602.3.peg.626 and 469602.3.peg.640 and 469602.3.peg.804 and 469602.3.peg.833 and 469602.3.peg.880) or (469602.3.peg.1198 and 469602.3.peg.1251 and 469602.3.peg.1322 and 469602.3.peg.1578 and 469602.3.peg.2030 and 469602.3.peg.299 and 469602.3.peg.300 and 469602.3.peg.304 and 469602.3.peg.469 and 469602.3.peg.626 and 469602.3.peg.640 and 469602.3.peg.746 and 469602.3.peg.804 and 469602.3.peg.833 and 469602.3.peg.880) or (469602.3.peg.1198 and 469602.3.peg.1251 and 469602.3.peg.1374 and 469602.3.peg.1578 and 469602.3.peg.2030 and 469602.3.peg.299 and 469602.3.peg.300 and 469602.3.peg.304 and 469602.3.peg.469 and 469602.3.peg.626 and 469602.3.peg.640 and 469602.3.peg.746 and 469602.3.peg.804 and 469602.3.peg.833 and 469602.3.peg.880)

3. Protein biosynthesis
   => Protein biosynthesis  (cytosol)
   Genes: 469602.3.peg.1200 and 469602.3.peg.1201 and 469602.3.peg.1202 and 469602.3.peg.1259 and 469602.3.peg.1308 and 469602.3.peg.1392 and 469602.3.peg.1412 and 469602.3.peg.1427 and 469602.3.peg.1533 and 469602.3.peg.1535 and 469602.3.peg.1619 and 469602.3.peg.1620 and 469602.3.peg.1621 and 469602.3.peg.1634 and 469602.3.peg.1636 and 469602.3.peg.1637 and 469602.3.peg.1638 and 469602.3.peg.1639 and 469602.3.peg.1640 and 469602.3.peg.1641 and 469602.3.peg.1642 and 469602.3.peg.1643 and 469602.3.peg.1644 and 469602.3.peg.1645 and 469602.3.peg.1646 and 469602.3.peg.1647 and 469602.3.peg.1648 and 469602.3.peg.1649 and 469602.3.peg.1650 and 469602.3.peg.1651 and 469602.3.peg.1652 and 469602.3.peg.1653 and 469602.3.peg.1654 and 469602.3.peg.1655 and 469602.3.peg.1696 and 469602.3.peg.1721 and 469602.3.peg.1791 and 469602.3.peg.183 and 469602.3.peg.1833 and 469602.3.peg.1834 and 469602.3.peg.1873 and 469602.3.peg.1874 and 469602.3.peg.1877 and 469602.3.peg.1878 and 469602.3.peg.1955 and 469602.3.peg.1976 and 469602.3.peg.1978 and 469602.3.peg.2004 and 469602.3.peg.2036 and 469602.3.peg.205 and 469602.3.peg.206 and 469602.3.peg.207 and 469602.3.peg.2081 and 469602.3.peg.211 and 469602.3.peg.251 and 469602.3.peg.252 and 469602.3.peg.254 and 469602.3.peg.296 and 469602.3.peg.297 and 469602.3.peg.305 and 469602.3.peg.31 and 469602.3.peg.347 and 469602.3.peg.362 and 469602.3.peg.40 and 469602.3.peg.41 and 469602.3.peg.412 and 469602.3.peg.471 and 469602.3.peg.53 and 469602.3.peg.602 and 469602.3.peg.656 and 469602.3.peg.657 and 469602.3.peg.658 and 469602.3.peg.659 and 469602.3.peg.661 and 469602.3.peg.676 and 469602.3.peg.843 and 469602.3.peg.844 and 469602.3.peg.846

4. RNA transcription
   => RNA transcription  (cytosol)
   Genes: 469602.3.peg.1147 and 469602.3.peg.1339 and 469602.3.peg.1820 and 469602.3.peg.195 and 469602.3.peg.203 and 469602.3.peg.204 and 469602.3.peg.306 and 469602.3.peg.497 and 469602.3.peg.589 and 469602.3.peg.627 and 469602.3.peg.660

Boundary reactions, cytosol, leaves the system: 4-Hydroxy-benzyl alcohol; S-Adenosyl-4-methylthio-2-oxobutanoate; Biotin; cardiolipin (tetratetradecanoyl, n-C14:0); cardiolipin (tetrahexadecanoyl, n-C16:0); cardiolipin (tetraoctadecanoyl, n-C18:0); cardiolipin (14-methyl-pentadecanoyl, iso-C16); 5-Deoxyadenosine.

Boundary reactions, extracellular space, both ways: 1,5-Diaminopentane; 2-Oxobutanoate; 4-Aminobutanoate; acetate; acetoacetate; acetaldehyde; N-acetyl-D-glucosamine; Adenine; Adenosylcobalamin; L-alanine; L-alanyl-L-aspartate; L-alanyl-L-glutamine; L-alanyl-L-glutamate; L-alanylglycine; L-alanyl-L-histidine; L-alanyl-L-leucine; L-alanyl-L-threonine; L-argininium(1+); L-asparagine; L-aspartate(1-); Biotin; butanol; butyrate; calcium(2+); Cob(I)alamin; Cob(II)alamin; Cadmium; L-cysteinylglycine; Citrate; Chloride; carbon dioxide; Co2+; chromate; cytosine; Cu2+; L-cysteine; Cytidine; 2-deoxyadenosine; laurate; Deoxyguanosine; 2-deoxy-D-ribose; etha; ethanol; Fe2+; Fe3+; Formate; D-Fructose; D-Galactose; glycolaldehyde; L-glutamine; L-glutamate(1-); Glutarate; Glycine; Glycyl-L-asparagine; Glycyl-L-aspartate; Glycerol; Gly-Cys; Glycyl-L-glutamine; Glycyl-L-glutamate; Glycylleucine; Glycyl-L-methionine; Glycylphenylalanine; Glycylproline; Glycyl-L-tyrosine; Guanine; proton; Water; Hydrogen sulfide; Hexadecanoate (n-C16:0); Hg2+; L-histidine; Hypoxanthine; L-isoleucine; Indole; potassium; (R)-lactate; L-leucine; L-lysinium(1+); D-Mannose; D-Methionine; L-methionine; L-methionyl-L-alanine; L-methionine-R-sulfoxide; L-Methionine Sulfoxide; magnesium; Mn2+; Menaquinone 8; Sodium; Nicotinate; Ammonium; O2; octadecanoate (n-C18:0); Ornithine; Lead; L-phenylalanine; Protoheme; hydrogenphosphate; (R)-Pantothenate; propionate; L-proline; Putrescine; pyruvate; D-ribose; L-serine; Siroheme; sulfate; Spermidine; Succinate; L-threonine; Thymidine; L-tryptophan; tetradecanoate (n-C14:0); L-tyrosine; uracil; Urea; Uridine; L-valine; Zinc.

Boundary reactions, cytosol, both ways: Produced biomass; 5,6-Dimethylbenzimidazole; Sulfur.

Genes: 469602.3.peg.1198, 469602.3.peg.1251, 469602.3.peg.1322, 469602.3.peg.1365, 469602.3.peg.1374, 469602.3.peg.1578, 469602.3.peg.1818, 469602.3.peg.2030, 469602.3.peg.299, 469602.3.peg.300, 469602.3.peg.304, 469602.3.peg.469, 469602.3.peg.626, 469602.3.peg.640, 469602.3.peg.746, 469602.3.peg.804, 469602.3.peg.805, 469602.3.peg.833, 469602.3.peg.880, 469602.3.peg.1200, 469602.3.peg.1201, 469602.3.peg.1202, 469602.3.peg.1259, 469602.3.peg.1308, 469602.3.peg.1392, 469602.3.peg.1412, 469602.3.peg.1427, 469602.3.peg.1533, 469602.3.peg.1535, 469602.3.peg.1619, 469602.3.peg.1620, 469602.3.peg.1621, 469602.3.peg.1634, 469602.3.peg.1636, 469602.3.peg.1637, 469602.3.peg.1638, 469602.3.peg.1639, 469602.3.peg.1640, 469602.3.peg.1641, 469602.3.peg.1642, 469602.3.peg.1643, 469602.3.peg.1644, 469602.3.peg.1645, 469602.3.peg.1646, 469602.3.peg.1647, 469602.3.peg.1648, 469602.3.peg.1649, 469602.3.peg.1650, 469602.3.peg.1651, 469602.3.peg.1652, 469602.3.peg.1653, 469602.3.peg.1654, 469602.3.peg.1655, 469602.3.peg.1696, 469602.3.peg.1721, 469602.3.peg.1791, 469602.3.peg.183, 469602.3.peg.1833, 469602.3.peg.1834, 469602.3.peg.1873, 469602.3.peg.1874, 469602.3.peg.1877, 469602.3.peg.1878, 469602.3.peg.1955, 469602.3.peg.1976, 469602.3.peg.1978, 469602.3.peg.2004, 469602.3.peg.2036, 469602.3.peg.205, 469602.3.peg.206, 469602.3.peg.207, 469602.3.peg.2081, 469602.3.peg.211, 469602.3.peg.251, 469602.3.peg.252, 469602.3.peg.254, 469602.3.peg.296, 469602.3.peg.297, 469602.3.peg.305, 469602.3.peg.31, 469602.3.peg.347, 469602.3.peg.362, 469602.3.peg.40, 469602.3.peg.41, 469602.3.peg.412, 469602.3.peg.471, 469602.3.peg.53, 469602.3.peg.602, 469602.3.peg.656, 469602.3.peg.657, 469602.3.peg.658, 469602.3.peg.659, 469602.3.peg.661, 469602.3.peg.676, 469602.3.peg.843, 469602.3.peg.844, 469602.3.peg.846, 469602.3.peg.1147, 469602.3.peg.1339, 469602.3.peg.1820, 469602.3.peg.195, 469602.3.peg.203, 469602.3.peg.204, 469602.3.peg.306, 469602.3.peg.497, 469602.3.peg.589, 469602.3.peg.627, 469602.3.peg.660